Arginine and proline metabolism in Alteromonas macleodii
Subsystem of MIT1002_2OrMore_SEED_model (C-CoMP-STC/GEM-mit1002), a genome-scale metabolic model of Alteromonas macleodii. It holds 20 reactions and 19 genes.
The model file names no subsystems; reactions are grouped by the subsystem or pathway that their identifiers have in BiGG, VMH, KEGG or MetaCyc, so a group may be only a fragment of its pathway.

1. N2-Acetyl-L-ornithine:2-oxoglutarate aminotransferase, EC 2.6.1.11
   2-Oxoglutarate + N-Acetylornithine ⇌ L-Glutamate + 2-Acetamido-5-oxopentanoate  (cytosol_0)
   Genes: MIT1002_00437

2. ATP:L-glutamate 5-phosphotransferase, EC 2.7.2.11
   ATP + L-Glutamate → ADP + L-Glutamyl 5-phosphate  (cytosol_0)
   Genes: MIT1002_01884 or MIT1002_04056

3. L glutamate 5 semialdehyde NADP plus 5 oxidoreductase phosphorylating, EC 1.2.1.41
   NADPH + H+ + L-Glutamyl 5-phosphate → NADP + Phosphate + L-Glutamate5-semialdehyde  (cytosol_0)
   Genes: MIT1002_01885

4. L-glutamate 5-semialdehyde dehydratase (spontaneous)
   L-Glutamate5-semialdehyde → H2O + H+ + 1-Pyrroline-5-carboxylate  (cytosol_0)
   Genes: unknown gene

5. L-Proline:NADP+ 5-oxidoreductase, EC 1.5.1.2
   NADP + L-Proline ⇌ NADPH + 2 H+ + 1-Pyrroline-5-carboxylate  (cytosol_0)
   Genes: MIT1002_03062

6. L-Proline:NAD+ 5-oxidoreductase, EC 1.5.1.2
   NAD + L-Proline ⇌ NADH + 2 H+ + 1-Pyrroline-5-carboxylate  (cytosol_0)
   Genes: MIT1002_03062

7. Acetyl-CoA:L-glutamate N-acetyltransferase, EC 2.3.1.1
   Acetyl-CoA + L-Glutamate → CoA + H+ + N-Acetyl-L-glutamate  (cytosol_0)
   Genes: MIT1002_00466

8. ATP:N-acetyl-L-glutamate 5-phosphotransferase, EC 2.7.2.8
   ATP + N-Acetyl-L-glutamate ⇌ ADP + n-acetylglutamyl-phosphate  (cytosol_0)
   Genes: MIT1002_00470

9. N acetyl L glutamate 5 semialdehyde NADP plus 5 oxidoreductase phosphrylating, EC 1.2.1.38
   NADPH + H+ + n-acetylglutamyl-phosphate → NADP + Phosphate + 2-Acetamido-5-oxopentanoate  (cytosol_0)
   Genes: MIT1002_00471

10. N-succinyl-L-glutamate amidohydrolase, EC 3.5.1.96
   H2O + N-Succinyl-L-glutamate ⇌ L-Glutamate + Succinate  (cytosol_0)
   Genes: MIT1002_01538

11. L arginine carboxy lyase agmatine forming, EC 4.1.1.19
   L-Arginine + H+ → CO2 + Agmatine  (cytosol_0)
   Genes: MIT1002_02902 or MIT1002_03905

12. Agmatine iminohydrolase, EC 3.5.3.12
   H2O + Agmatine → NH3 + N-Carbamoylputrescine  (cytosol_0)
   Genes: MIT1002_03760

13. succinyl-CoA:L-arginine N2-succinyltransferase, EC 2.3.1.109
   L-Arginine + Succinyl-CoA → CoA + H+ + N2-Succinyl-L-arginine  (cytosol_0)
   Genes: MIT1002_00436 or MIT1002_02499

14. N2-succinyl-L-arginine iminohydrolase (decarboxylating), EC 2.6.1.69, 3.5.3.23
   2 H2O + 2 H+ + N2-Succinyl-L-arginine → CO2 + 2 NH3 + N2-Succinyl-L-ornithine  (cytosol_0)
   Genes: MIT1002_01704

15. D-Aspartate:2-oxoglutarate aminotransferase, EC 2.6.1.21
   D-Aspartate + 4-Hydroxy-2-oxoglutarate ⇌ Oxaloacetate + 4-Hydroxy-L-glutamate  (cytosol_0)
   Genes: MIT1002_02295

16. N-succinyl-L-glutamate 5-semialdehyde:NAD+ oxidoreductase, EC 1.2.1.-, 1.2.1.71
   H2O + NAD + N-Succinyl-L-glutamate 5-semialdehyde → NADH + 2 H+ + N-Succinyl-L-glutamate  (cytosol_0)
   Genes: MIT1002_00435

17. trans-4-Hydroxy-L-proline:NADP+ 5-oxidoreductase, EC 1.5.1.2
   NADP + trans-4-Hydroxy-L-proline ⇌ NADPH + 2 H+ + 3-Hydroxy-L-1-pyrroline-5-carboxylate  (cytosol_0)
   Genes: MIT1002_03062

18. trans-4-Hydroxy-L-proline:NAD+ 5-oxidoreductase, EC 1.5.1.2
   NAD + trans-4-Hydroxy-L-proline ⇌ NADH + 2 H+ + 3-Hydroxy-L-1-pyrroline-5-carboxylate  (cytosol_0)
   Genes: MIT1002_03062

19. Carbamoyl-phosphate:L-ornithine carbamoyltransferase, EC 2.1.3.3
   Ornithine + Carbamoylphosphate → Phosphate + H+ + Citrulline  (cytosol_0)
   Genes: MIT1002_00469

20. carboxyspermidine carboxy-lyase (spermidine-forming), EC 4.1.1.-, 4.1.1.96
   H+ + (2S)-2-amino-5-[(3-aminopropyl)amino]pentanoate → CO2 + Spermidine  (cytosol_0)
   Genes: MIT1002_03110

Genes: MIT1002_01884, MIT1002_04056, MIT1002_00466, MIT1002_00437, MIT1002_02902, MIT1002_03905, MIT1002_00436, MIT1002_02499, MIT1002_00470, MIT1002_02295, MIT1002_03062, MIT1002_00435, MIT1002_01538, MIT1002_01704, MIT1002_01885, MIT1002_00471, MIT1002_03760, MIT1002_00469, MIT1002_03110